# Lysine biosynthesis - Aliarcobacter butzleri ED-1
KEGG pathway abt00300
Organism: Aliarcobacter butzleri ED-1 (Prokaryotes > Bacteria > Campylobacterota > Aliarcobacter)
Genes are placed on KEGG's reference pathway by orthology. The organism may not use every step.
Class: Metabolism > Amino acid metabolism

[Lysine biosynthesis, succinyl-DAP pathway, aspartate => lysine (module M00016, complete in this genome)]
Step 1: L-Aspartate => 4-Phospho-L-aspartate. ATP + L-Aspartate <=> ADP + 4-Phospho-L-aspartate (R00480, EC 2.7.2.4). Catalysed by aspartate kinase: ABED_1128.
Step 2: 4-Phospho-L-aspartate => L-Aspartate 4-semialdehyde. L-Aspartate 4-semialdehyde + Orthophosphate + NADP+ <=> 4-Phospho-L-aspartate + NADPH + H+ (R02291, EC 1.2.1.11). Catalysed by aspartate-semialdehyde dehydrogenase: ABED_1618.
Step 3: L-Aspartate 4-semialdehyde => (2S,4S)-4-Hydroxy-2,3,4,5-tetrahydrodipicolinate. L-Aspartate 4-semialdehyde + Pyruvate <=> (2S,4S)-4-Hydroxy-2,3,4,5-tetrahydrodipicolinate + H2O (R10147, EC 4.3.3.7). Catalysed by 4-hydroxy-tetrahydrodipicolinate synthase: ABED_0826.
Step 4: (2S,4S)-4-Hydroxy-2,3,4,5-tetrahydrodipicolinate => 2,3,4,5-Tetrahydrodipicolinate. 2,3,4,5-Tetrahydrodipicolinate + NAD+ + H2O <=> (2S,4S)-4-Hydroxy-2,3,4,5-tetrahydrodipicolinate + NADH + H+ (R04198, EC 1.17.1.8). Catalysed by 4-hydroxy-tetrahydrodipicolinate reductase: ABED_1895. Alternatively: 2,3,4,5-Tetrahydrodipicolinate + NADP+ + H2O <=> (2S,4S)-4-Hydroxy-2,3,4,5-tetrahydrodipicolinate + NADPH + H+ (R04199, EC 1.17.1.8). Catalysed by 4-hydroxy-tetrahydrodipicolinate reductase: ABED_1895.
Step 5: 2,3,4,5-Tetrahydrodipicolinate => N-Succinyl-2-L-amino-6-oxoheptanedioate. Succinyl-CoA + 2,3,4,5-Tetrahydrodipicolinate + H2O <=> CoA + N-Succinyl-2-L-amino-6-oxoheptanedioate (R04365, EC 2.3.1.117). Catalysed by 2,3,4,5-tetrahydropyridine-2,6-dicarboxylate N-succinyltransferase: ABED_1298.
Step 6: N-Succinyl-2-L-amino-6-oxoheptanedioate <=> N-Succinyl-LL-2,6-diaminoheptanedioate. N-Succinyl-LL-2,6-diaminoheptanedioate + 2-Oxoglutarate <=> N-Succinyl-2-L-amino-6-oxoheptanedioate + L-Glutamate (R04475, EC 2.6.1.17). Catalysed by acetylornithine/N-succinyldiaminopimelate aminotransferase: ABED_0242, ABED_1369.
Step 7: N-Succinyl-LL-2,6-diaminoheptanedioate => LL-2,6-Diaminoheptanedioate. N-Succinyl-LL-2,6-diaminoheptanedioate + H2O <=> Succinate + LL-2,6-Diaminoheptanedioate (R02734, EC 3.5.1.18). Catalysed by succinyl-diaminopimelate desuccinylase: ABED_1091.
Step 8: LL-2,6-Diaminoheptanedioate <=> meso-2,6-Diaminoheptanedioate (R02735, EC 5.1.1.7). Catalysed by diaminopimelate epimerase: ABED_0136.
Step 9: meso-2,6-Diaminoheptanedioate => L-Lysine. meso-2,6-Diaminoheptanedioate <=> L-Lysine + CO2 (R00451, EC 4.1.1.20). Catalysed by diaminopimelate decarboxylase: ABED_1931.

[Further reactions]
- 2-Oxoadipate <=> L-2-Aminoadipate. L-2-Aminoadipate + 2-Oxoglutarate <=> 2-Oxoadipate + L-Glutamate (R01939, EC 2.6.1.39). Catalysed by 2-aminoadipate transaminase: ABED_1829.
- meso-2,6-Diaminoheptanedioate => UDP-N-acetylmuramoyl-L-alanyl-gamma-D-glutamyl-meso-2,6-diaminopimelate. ATP + UDP-N-acetylmuramoyl-L-alanyl-D-glutamate + meso-2,6-Diaminoheptanedioate <=> ADP + Orthophosphate + UDP-N-acetylmuramoyl-L-alanyl-gamma-D-glutamyl-meso-2,6-diaminopimelate (R02788, EC 6.3.2.13). Catalysed by UDP-N-acetylmuramoyl-L-alanyl-D-glutamate--2,6-diaminopimelate ligase: ABED_0489.
- UDP-N-acetylmuramoyl-L-alanyl-gamma-D-glutamyl-meso-2,6-diaminopimelate => UDP-N-acetylmuramoyl-L-alanyl-D-glutamyl-6-carboxy-L-lysyl-D-alanyl-D-alanine. ATP + UDP-N-acetylmuramoyl-L-alanyl-gamma-D-glutamyl-meso-2,6-diaminopimelate + D-Alanyl-D-alanine <=> ADP + Orthophosphate + UDP-N-acetylmuramoyl-L-alanyl-D-glutamyl-6-carboxy-L-lysyl-D-alanyl-D-alanine (R04617, EC 6.3.2.10). Catalysed by UDP-N-acetylmuramoyl-tripeptide--D-alanyl-D-alanine ligase: ABED_0695.
- L-Homoserine <=> L-Aspartate 4-semialdehyde. L-Homoserine + NAD+ <=> L-Aspartate 4-semialdehyde + NADH + H+ (R01773, EC 1.1.1.3). Catalysed by homoserine dehydrogenase: ABED_0149.
- L-Homoserine <=> L-Aspartate 4-semialdehyde. L-Homoserine + NADP+ <=> L-Aspartate 4-semialdehyde + NADPH + H+ (R01775, EC 1.1.1.3). Catalysed by homoserine dehydrogenase: ABED_0149.

[Modules complete in this genome]
- Lysine biosynthesis, succinyl-DAP pathway, aspartate => lysine (M00016)
